pairedModel_1A01_Kbase.sbml_C1R06_Kbase (ashi198/FBA_analysis): Reactions with no subsystem (part 9 of 16)
Organism: an organism or community that the file does not name
2210 reactions.

1126. D mannose 6 phosphate 1 6 phosphomutase (1A01_Kbase.sbml_R_rxn01329_c0)
   D mannose 6 phosphate <-> D Mannose1 phosphate  (cytosol_0)
   Note: PROTEIN_ASSOCIATION:(1A01.fsa_assembly.RAST.CDS.747 or 1A01.fsa_assembly.RAST.CDS.900)

1127. GTP alpha D mannose 1 phosphate guanylyltransferase (1A01_Kbase.sbml_R_rxn00641_c0)
   GTP + D Mannose1 phosphate -> PPi + GDP mannose  (cytosol_0)
   Note: PROTEIN_ASSOCIATION:1A01.fsa_assembly.RAST.CDS.746

1128. GDP D mannose 1 phosphate guanylyltransferase (1A01_Kbase.sbml_R_rxn00640_c0)
   GDP + D Mannose1 phosphate -> Phosphate + GDP mannose  (cytosol_0)
   Note: PROTEIN_ASSOCIATION:1A01.fsa_assembly.RAST.CDS.746

1129. ADP D glycero D manno heptose 6 epimerase (1A01_Kbase.sbml_R_rxn03511_c0)
   ADP D glycero D manno heptose <-> ADP L glycero D manno heptose  (cytosol_0)
   Note: PROTEIN_ASSOCIATION:1A01.fsa_assembly.RAST.CDS.731

1130. D glucuronate aldose ketose isomerase (1A01_Kbase.sbml_R_rxn01080_c0)
   Glucuronate <-> D Fructuronate  (cytosol_0)
   Note: PROTEIN_ASSOCIATION:1A01.fsa_assembly.RAST.CDS.3458

1131. isotetradecanoyl Diacylglycerol kinase (1A01_Kbase.sbml_R_rxn10255_c0)
   ATP + 1 2 Diisotetradecanoyl sn glycerol <-> ADP + 1 2 diisotetradecanoyl sn glycerol 3 phosphate  (cytosol_0)
   Note: PROTEIN_ASSOCIATION:1A01.fsa_assembly.RAST.CDS.3484

1132. S Lactoylglutathione hydrolase (1A01_Kbase.sbml_R_rxn01274_c0)
   H2O + R S Lactoylglutathione -> H plus + GSH + D Lactate  (cytosol_0)
   Note: PROTEIN_ASSOCIATION:1A01.fsa_assembly.RAST.CDS.1560

1133. DLACTDEHYDROGFAD RXNcmetaexpCPD 9956 (1A01_Kbase.sbml_R_rxn08783_c0)
   Ubiquinone 8 + D Lactate -> Pyruvate + Ubiquinol 8  (cytosol_0)
   Note: PROTEIN_ASSOCIATION:1A01.fsa_assembly.RAST.CDS.4353

1134. Propanoate CoA ligase AMP forming (1A01_Kbase.sbml_R_rxn00674_c0)
   ATP + CoA + Propionate -> PPi + H plus + AMP + Propionyl CoA  (cytosol_0)
   Note: PROTEIN_ASSOCIATION:1A01.fsa_assembly.RAST.CDS.2257

1135. L arogenate NAD plus oxidoreductase (1A01_Kbase.sbml_R_rxn00525_c0)
   NAD + Pretyrosine -> CO2 + NADH + L Tyrosine  (cytosol_0)
   Note: PROTEIN_ASSOCIATION:1A01.fsa_assembly.RAST.CDS.4829

1136. ferrocytochrome c hydrogen peroxide oxidoreductase (1A01_Kbase.sbml_R_rxn00014_c0)
   2 H2O + 2 Cytochrome c3 plus -> 2 H plus + H2O2 + 2 Cytochrome c2 plus  (cytosol_0)
   Note: PROTEIN_ASSOCIATION:1A01.fsa_assembly.RAST.CDS.1132

1137. diacylglycerol kinase n C14 0 (1A01_Kbase.sbml_R_rxn08295_c0)
   ATP + 1 2 Diacyl sn glycerol ditetradecanoyl -> ADP + 1 2 ditetradecanoyl sn glycerol 3 phosphate  (cytosol_0)
   Note: PROTEIN_ASSOCIATION:1A01.fsa_assembly.RAST.CDS.3484

1138. 4 phosphonooxythreonine NAD oxidoreductase (1A01_Kbase.sbml_R_rxn11663_c0)
   NAD + 4 Phosphonooxy threonine -> CO2 + 3 Amino 2 oxopropyl phosphate + NADH  (cytosol_0)
   Note: PROTEIN_ASSOCIATION:1A01.fsa_assembly.RAST.CDS.4988

1139. diacylglycerol kinase n C16 1 (1A01_Kbase.sbml_R_rxn08298_c0)
   ATP + 1 2 Diacyl sn glycerol dihexadec 9 enoyl -> ADP + 1 2 dihexadec 9 enoyl sn glycerol 3 phosphate  (cytosol_0)
   Note: PROTEIN_ASSOCIATION:1A01.fsa_assembly.RAST.CDS.3484

1140. R05549 (1A01_Kbase.sbml_R_rxn03838_c0)
   H2O + Manninotriose -> Galactose + Melibiose  (cytosol_0)
   Note: PROTEIN_ASSOCIATION:(1A01.fsa_assembly.RAST.CDS.3429 or 1A01.fsa_assembly.RAST.CDS.1443)

1141. adenylyltransferase and sulfurtransferase MOCS3 (1A01_Kbase.sbml_R_rxn21729_c0)
   PPi + Carboxyadenylated MPT synthases -> ATP + MPT Synthases  (cytosol_0)
   Note: PROTEIN_ASSOCIATION:(1A01.fsa_assembly.RAST.CDS.2717 or 1A01.fsa_assembly.RAST.CDS.4450)

1142. D glycero alpha D manno heptose 7 phosphate aldose ketose isomerase (1A01_Kbase.sbml_R_rxn16611_c0)
   Sedoheptulose7 phosphate <-> D glycero alpha D manno Heptose 7 phosphate  (cytosol_0)
   Note: PROTEIN_ASSOCIATION:1A01.fsa_assembly.RAST.CDS.1566

1143. RXN 8243c (1A01_Kbase.sbml_R_rxn24718_c0)
   H2O2 + 2 Oxo 6 aminocaproate -> H2O + CO2 + 5 Aminopentanoate  (cytosol_0)
   Note: PROTEIN_ASSOCIATION:Unknown

1144. rxn46694 (1A01_Kbase.sbml_R_rxn46694_c0)
   FMNH2 + DMAP <-> Phosphate + 3 3 4 5 tetramethyl 7 2S 3S 4R 2 3 4 trihydroxy 5 phosphonatooxypentyl 2 3 dihydro 1H 7H naphtho1 8 fgpteridine 9 118H 10H dione  (cytosol_0)
   Note: PROTEIN_ASSOCIATION:1A01.fsa_assembly.RAST.CDS.2472

1145. ATP lipoate adenylyltransferase (1A01_Kbase.sbml_R_rxn15699_c0)
   ATP + R Lipoic acid -> PPi + Lipoyl AMP  (cytosol_0)
   Note: PROTEIN_ASSOCIATION:1A01.fsa_assembly.RAST.CDS.4444

1146. enterobactin FeIII binding spontaneous (1A01_Kbase.sbml_R_rxn08502_e0)
   fe3 + Enterobactin -> Fe enterochlin  (extracellular space)
   Note: PROTEIN_ASSOCIATION:Unknown

1147. succinate dehyrdogenase (C1R06_Kbase.sbml_R_rxn10126_c0)
   FADH2 + Ubiquinone 8 -> H plus + FAD + Ubiquinol 8  (cytosol_0)
   Note: PROTEIN_ASSOCIATION:(C1R06.fsa_assembly.RAST.CDS.2590 or C1R06.fsa_assembly.RAST.CDS.2591)

1148. S Malate acceptor oxidoreductase (C1R06_Kbase.sbml_R_rxn00935_c0)
   H plus + FAD + L Malate <-> Oxaloacetate + FADH2  (cytosol_0)
   Note: PROTEIN_ASSOCIATION:C1R06.fsa_assembly.RAST.CDS.806

1149. ATP oxaloacetate carboxy lyase transphosphorylatingphosphoenolpyruvate forming (C1R06_Kbase.sbml_R_rxn00247_c0)
   ATP + Oxaloacetate -> ADP + CO2 + Phosphoenolpyruvate  (cytosol_0)
   Note: PROTEIN_ASSOCIATION:C1R06.fsa_assembly.RAST.CDS.3511

1150. ATP pyruvate 2 O phosphotransferase (C1R06_Kbase.sbml_R_rxn00148_c0)
   H plus + ADP + Phosphoenolpyruvate -> ATP + Pyruvate  (cytosol_0)
   Note: PROTEIN_ASSOCIATION:C1R06.fsa_assembly.RAST.CDS.3489

1151. Pyruvate carbon dioxide ligase ADP forming (C1R06_Kbase.sbml_R_rxn00250_c0)
   ATP + Pyruvate + H2CO3 <-> H plus + ADP + Phosphate + Oxaloacetate  (cytosol_0)
   Note: PROTEIN_ASSOCIATION:(C1R06.fsa_assembly.RAST.CDS.3044 or C1R06.fsa_assembly.RAST.CDS.3043)

1152. S malate NAD plus oxidoreductase (C1R06_Kbase.sbml_R_rxn00248_c0)
   L Malate + NAD <-> H plus + Oxaloacetate + NADH  (cytosol_0)
   Note: PROTEIN_ASSOCIATION:C1R06.fsa_assembly.RAST.CDS.3003

1153. phosphate oxaloacetate carboxy lyase adding phosphatephosphoenolpyruvate forming (C1R06_Kbase.sbml_R_rxn00251_c0)
   H plus + Phosphate + Oxaloacetate <-> H2O + CO2 + Phosphoenolpyruvate  (cytosol_0)
   Note: PROTEIN_ASSOCIATION:C1R06.fsa_assembly.RAST.CDS.3928

1154. 2 phospho D glycerate hydro lyase phosphoenolpyruvate forming (C1R06_Kbase.sbml_R_rxn00459_c0)
   2 Phospho D glycerate <-> H2O + Phosphoenolpyruvate  (cytosol_0)
   Note: PROTEIN_ASSOCIATION:C1R06.fsa_assembly.RAST.CDS.1111

1155. phosphoenolpyruvate D arabinose 5 phosphate C 1 carboxyvinyltransferase phosphate hydrolysing 2 carboxy 2 oxoethyl forming (C1R06_Kbase.sbml_R_rxn02331_c0)
   H2O + Phosphoenolpyruvate + D Arabinose5 phosphate -> Phosphate + 3 Deoxy D manno octulosonate8 phosphate  (cytosol_0)
   Note: PROTEIN_ASSOCIATION:C1R06.fsa_assembly.RAST.CDS.1659

1156. 3 Deoxy D manno octulosonate 8 phosphate 8 phosphohydrolase (C1R06_Kbase.sbml_R_rxn02404_c0)
   H2O + 3 Deoxy D manno octulosonate8 phosphate -> Phosphate + KDO  (cytosol_0)
   Note: PROTEIN_ASSOCIATION:C1R06.fsa_assembly.RAST.CDS.2418

1157. CTP 3 deoxy D manno octulosonate cytidylyltransferase (C1R06_Kbase.sbml_R_rxn02405_c0)
   CTP + KDO -> PPi + H plus + CMP KDO  (cytosol_0)
   Note: PROTEIN_ASSOCIATION:(C1R06.fsa_assembly.RAST.CDS.1220 or C1R06.fsa_assembly.RAST.CDS.1226 or C1R06.fsa_assembly.RAST.CDS.2877)

1158. S 3 Hydroxybutanoyl CoA NADP plus oxidoreductase (C1R06_Kbase.sbml_R_rxn01452_c0)
   H plus + NADPH + Acetoacetyl CoA -> NADP + S 3 Hydroxybutyryl CoA  (cytosol_0)
   Note: PROTEIN_ASSOCIATION:(C1R06.fsa_assembly.RAST.CDS.3897 or C1R06.fsa_assembly.RAST.CDS.2969)

1159. S 3 Hydroxybutanoyl CoA hydro lyase (C1R06_Kbase.sbml_R_rxn02167_c0)
   S 3 Hydroxybutyryl CoA -> H2O + Crotonyl CoA  (cytosol_0)
   Note: PROTEIN_ASSOCIATION:((C1R06.fsa_assembly.RAST.CDS.2971 or C1R06.fsa_assembly.RAST.CDS.246 or C1R06.fsa_assembly.RAST.CDS.309 or C1R06.fsa_assembly.RAST.CDS.3057 or C1R06.fsa_assembly.RAST.CDS.244 or C1R06.fsa_assembly.RAST.CDS.339 or C1R06.fsa_assembly.RAST.CDS.106 or C1R06.fsa_assembly.RAST.CDS.104 or C1R06.fsa_assembly.RAST.CDS.516 or C1R06.fsa_assembly.RAST.CDS.307) or (C1R06.fsa_assembly.RAST.CDS.814 or C1R06.fsa_assembly.RAST.CDS.2973))

1160. Butanoyl CoA acceptor 2 3 oxidoreductase (C1R06_Kbase.sbml_R_rxn00868_c0)
   H plus + NADH + Crotonyl CoA -> NAD + Butyryl CoA  (cytosol_0)
   Note: PROTEIN_ASSOCIATION:C1R06.fsa_assembly.RAST.CDS.808

1161. butanoyl CoA acetyl CoA C butanoyltransferase (C1R06_Kbase.sbml_R_rxn00874_c0)
   Acetyl CoA + Butyryl CoA <-> CoA + 3 Oxohexanoyl CoA  (cytosol_0)
   Note: PROTEIN_ASSOCIATION:((C1R06.fsa_assembly.RAST.CDS.336 or C1R06.fsa_assembly.RAST.CDS.865 or C1R06.fsa_assembly.RAST.CDS.103 or C1R06.fsa_assembly.RAST.CDS.2569 or C1R06.fsa_assembly.RAST.CDS.3058) or (C1R06.fsa_assembly.RAST.CDS.2569 or C1R06.fsa_assembly.RAST.CDS.3058 or C1R06.fsa_assembly.RAST.CDS.1542 or C1R06.fsa_assembly.RAST.CDS.3199 or C1R06.fsa_assembly.RAST.CDS.336))

1162. S hydroxyhexanoyl CoA NAD plus oxidoreductase (C1R06_Kbase.sbml_R_rxn03249_c0)
   NAD + S Hydroxyhexanoyl CoA <-> H plus + NADH + 3 Oxohexanoyl CoA  (cytosol_0)
   Note: PROTEIN_ASSOCIATION:((C1R06.fsa_assembly.RAST.CDS.244 or C1R06.fsa_assembly.RAST.CDS.3057 or C1R06.fsa_assembly.RAST.CDS.104) or C1R06.fsa_assembly.RAST.CDS.337)

1163. oxalosuccinate carboxy lyase 2 oxoglutarate forming (C1R06_Kbase.sbml_R_rxn00199_c0)
   H plus + Oxalosuccinate -> CO2 + 2 Oxoglutarate  (cytosol_0)
   Note: PROTEIN_ASSOCIATION:(C1R06.fsa_assembly.RAST.CDS.596 or C1R06.fsa_assembly.RAST.CDS.686)

1164. R00621 (C1R06_Kbase.sbml_R_rxn00441_c0)
   H plus + TPP + 2 Oxoglutarate -> CO2 + 3 Carboxy 1 hydroxypropyl ThPP  (cytosol_0)
   Note: PROTEIN_ASSOCIATION:C1R06.fsa_assembly.RAST.CDS.2594

1165. R03316 (C1R06_Kbase.sbml_R_rxn02376_c0)
   Lipoamide + 3 Carboxy 1 hydroxypropyl ThPP <-> TPP + S Succinyldihydrolipoamide  (cytosol_0)
   Note: PROTEIN_ASSOCIATION:C1R06.fsa_assembly.RAST.CDS.2594

1166. pyruvate thiamin diphosphate acetaldehydetransferase decarboxylating (C1R06_Kbase.sbml_R_rxn00011_c0)
   H plus + TPP + Pyruvate -> CO2 + 2 Hydroxyethyl ThPP  (cytosol_0)
   Note: PROTEIN_ASSOCIATION:((C1R06.fsa_assembly.RAST.CDS.3248 and C1R06.fsa_assembly.RAST.CDS.3249) or C1R06.fsa_assembly.RAST.CDS.564)

1167. R03270 (C1R06_Kbase.sbml_R_rxn02342_c0)
   Lipoamide + 2 Hydroxyethyl ThPP -> TPP + S Acetyldihydrolipoamide  (cytosol_0)
   Note: PROTEIN_ASSOCIATION:C1R06.fsa_assembly.RAST.CDS.564

1168. R07600 (C1R06_Kbase.sbml_R_rxn07431_c0)
   Lipoamide + 2 Methyl 1 hydroxypropyl TPP <-> TPP + S 2 Methylpropionyl dihydrolipoamide  (cytosol_0)
   Note: PROTEIN_ASSOCIATION:(C1R06.fsa_assembly.RAST.CDS.3915 and C1R06.fsa_assembly.RAST.CDS.3916)

1169. R07603 (C1R06_Kbase.sbml_R_rxn07434_c0)
   H plus + TPP + 3MOP -> CO2 + 2 Methyl 1 hydroxybutyl TPP  (cytosol_0)
   Note: PROTEIN_ASSOCIATION:(C1R06.fsa_assembly.RAST.CDS.3915 and C1R06.fsa_assembly.RAST.CDS.3916)

1170. R07604 (C1R06_Kbase.sbml_R_rxn07435_c0)
   Lipoamide + 2 Methyl 1 hydroxybutyl TPP <-> TPP + S 2 Methylbutanoyl dihydrolipoamide E  (cytosol_0)
   Note: PROTEIN_ASSOCIATION:(C1R06.fsa_assembly.RAST.CDS.3915 and C1R06.fsa_assembly.RAST.CDS.3916)

1171. R07602 (C1R06_Kbase.sbml_R_rxn07433_c0)
   Lipoamide + 3 Methyl 1 hydroxybutyl TPP <-> TPP + S 3 Methylbutanoyl dihydrolipoamide E  (cytosol_0)
   Note: PROTEIN_ASSOCIATION:(C1R06.fsa_assembly.RAST.CDS.3915 and C1R06.fsa_assembly.RAST.CDS.3916)

1172. R07599 (C1R06_Kbase.sbml_R_rxn07430_c0)
   H plus + TPP + 3 Methyl 2 oxobutanoate -> 2 Methyl 1 hydroxypropyl TPP + CO2  (cytosol_0)
   Note: PROTEIN_ASSOCIATION:(C1R06.fsa_assembly.RAST.CDS.3916 and C1R06.fsa_assembly.RAST.CDS.3915)

1173. R07601 (C1R06_Kbase.sbml_R_rxn07432_c0)
   H plus + TPP + 4MOP -> CO2 + 3 Methyl 1 hydroxybutyl TPP  (cytosol_0)
   Note: PROTEIN_ASSOCIATION:(C1R06.fsa_assembly.RAST.CDS.3916 and C1R06.fsa_assembly.RAST.CDS.3915)

1174. S 2 Aceto 2 hydroxybutanoate pyruvate lyase carboxylating (C1R06_Kbase.sbml_R_rxn03194_c0)
   2 Hydroxyethyl ThPP + 2 Oxobutyrate <-> TPP + 2 Aceto 2 hydroxybutanoate  (cytosol_0)
   Note: PROTEIN_ASSOCIATION:(C1R06.fsa_assembly.RAST.CDS.3248 and C1R06.fsa_assembly.RAST.CDS.3249)

1175. GramNegativeBiomass auto biomass (C1R06_Kbase.sbml_bio1)
   40.1102 ATP + 0.50987 Glycine + 0.00280616 GSH + 0.00280616 TPP + 0.179456 L Serine + 0.00280616 CoA + 0.00280616 UDP N acetylglucosamine + 35.5403 H2O + 0.219088 L Glutamate + 0.0761465 L Cysteine + 0.00280616 FAD + 0.0152841 dCTP + 0.00280616 NADP + 0.00280616 NAD + 0.00280616 ACP + DNA replication + 0.00280616 Ubiquinone 8 + 0.200831 L Aspartate + 0.135407 GTP + 0.00280616 Sulfate + 0.0841036 CTP + 0.00280616 10 Formyltetrahydrofolate + 0.0311453 Phosphatidylglycerol dioctadecanoyl + 0.0311453 Stearoylcardiolipin B subtilis + 0.00280616 Putrescine + 0.00280616 5 Methyltetrahydrofolate + 0.00280616 S Adenosyl L methionine + 0.154519 L Phenylalanine + 0.184355 L Proline + 0.00280616 Pyridoxal phosphate + 0.0311453 phosphatidylethanolamine dioctadecanoyl + 0.427934 L Alanine + 0.00280616 Menaquinone 8 + 0.00280616 2 Demethylmenaquinone 8 + 0.00280616 Ca2 plus + 0.00280616 Cu2 plus + 0.00280616 Tetrahydrofolate + 0.246697 L Arginine + 0.0908319 UTP + 0.375389 L Leucine + 0.016758 TTP + 0.219088 L Glutamine + 0.0152841 dGTP + 0.00280616 K plus + 0.120677 L Tyrosine + 0.127801 L Methionine + 0.00280616 Riboflavin + 0.00280616 FMN + 0.241799 L Isoleucine + 0.00280616 Zn2 plus + 0.016758 dATP + 0.211073 L Threonine + 0.00280616 fe3 + 0.0792636 L Histidine + RNA transcription + 0.352233 L Valine + 0.00280616 Spermidine + 0.285438 L Lysine + 0.00280616 BIOT + Protein biosynthesis + 0.0472019 L Tryptophan + 0.00280616 Heme + 0.00280616 Mg + 0.00280616 Fe2 plus + 0.00280616 Co2 plus + 0.00280616 Cl + 0.00280616 Calomide + 0.00280616 Siroheme + 0.0250106 Bactoprenyl diphosphate + 0.0250106 Peptidoglycan polymer n subunits + 0.200831 L Asparagine + 0.0250106 core oligosaccharide lipid A + 0.00280616 Mn2 plus -> 0.484602 PPi + 40 H plus + 40 ADP + 39.9972 Phosphate + 0.00280616 apo ACP + 0.00280616 Cobinamide + 0.0250106 Peptidoglycan polymer n 1 subunits + 0.00280616 Dimethylbenzimidazole + Biomass  (cytosol_0)
   Note: PROTEIN_ASSOCIATION:
PROTEIN_CLASS:

1176. NIRBD RXNc (C1R06_Kbase.sbml_R_rxn00568_c0)
   5 H plus + 3 NADH + Nitrite -> 2 H2O + 3 NAD + NH3  (cytosol_0)
   Note: PROTEIN_ASSOCIATION:(C1R06.fsa_assembly.RAST.CDS.3297 and (C1R06.fsa_assembly.RAST.CDS.3295 or C1R06.fsa_assembly.RAST.CDS.3294) and C1R06.fsa_assembly.RAST.CDS.3296)

1177. NADH dehydrogenase menaquinone 8 0 protons (C1R06_Kbase.sbml_R_rxn08971_c0)
   H plus + NADH + Menaquinone 8 -> NAD + Menaquinol 8  (cytosol_0)
   Note: PROTEIN_ASSOCIATION:(C1R06.fsa_assembly.RAST.CDS.236 or C1R06.fsa_assembly.RAST.CDS.687)

1178. fumarate reductase (C1R06_Kbase.sbml_R_rxn08527_c0)
   Fumarate + Menaquinol 8 <-> Succinate + Menaquinone 8  (cytosol_0)
   Note: PROTEIN_ASSOCIATION:(C1R06.fsa_assembly.RAST.CDS.2590 and C1R06.fsa_assembly.RAST.CDS.2591)

1179. Succinate CoA ligase ADP forming (C1R06_Kbase.sbml_R_rxn00285_c0)
   ATP + CoA + Succinate <-> ADP + Phosphate + Succinyl CoA  (cytosol_0)
   Note: PROTEIN_ASSOCIATION:(C1R06.fsa_assembly.RAST.CDS.2597 and C1R06.fsa_assembly.RAST.CDS.2598)

1180. succinyl CoA enzyme N6 dihydrolipoyllysine S succinyltransferase (C1R06_Kbase.sbml_R_rxn01872_c0)
   Dihydrolipoamide + Succinyl CoA <-> CoA + S Succinyldihydrolipoamide  (cytosol_0)
   Note: PROTEIN_ASSOCIATION:C1R06.fsa_assembly.RAST.CDS.2595

1181. Succinyl CoA 3 oxoadipate CoA transferase (C1R06_Kbase.sbml_R_rxn02143_c0)
   5 H plus + Succinyl CoA + 3 Oxoadipate <-> Succinate + 3 Oxoadipyl CoA  (cytosol_0)
   Note: PROTEIN_ASSOCIATION:(C1R06.fsa_assembly.RAST.CDS.683 or C1R06.fsa_assembly.RAST.CDS.682)

1182. fumarate reductase complex ie FRD involved in anaerobic respiration repressed in aerobic respiration (C1R06_Kbase.sbml_R_rxn09272_c0)
   Ubiquinone 8 + Succinate -> Fumarate + Ubiquinol 8  (cytosol_0)
   Note: PROTEIN_ASSOCIATION:((C1R06.fsa_assembly.RAST.CDS.2590 and C1R06.fsa_assembly.RAST.CDS.2591) or C1R06.fsa_assembly.RAST.CDS.2593 or C1R06.fsa_assembly.RAST.CDS.2592 or C1R06.fsa_assembly.RAST.CDS.3097 or C1R06.fsa_assembly.RAST.CDS.3094)

1183. S malate hydro lyase fumarate forming (C1R06_Kbase.sbml_R_rxn00799_c0)
   L Malate <-> Fumarate + H2O  (cytosol_0)
   Note: PROTEIN_ASSOCIATION:(C1R06.fsa_assembly.RAST.CDS.3860 or C1R06.fsa_assembly.RAST.CDS.2042 or C1R06.fsa_assembly.RAST.CDS.3092 or C1R06.fsa_assembly.RAST.CDS.3093)

1184. N6 1 2 dicarboxyethylAMP AMP lyase fumarate forming (C1R06_Kbase.sbml_R_rxn00800_c0)
   Adenylosuccinate <-> Fumarate + AMP  (cytosol_0)
   Note: PROTEIN_ASSOCIATION:(C1R06.fsa_assembly.RAST.CDS.602 or C1R06.fsa_assembly.RAST.CDS.602)

1185. 2 Nomega L argininosuccinate arginine lyase fumarate forming (C1R06_Kbase.sbml_R_rxn00802_c0)
   L Argininosuccinate <-> Fumarate + L Arginine  (cytosol_0)
   Note: PROTEIN_ASSOCIATION:C1R06.fsa_assembly.RAST.CDS.3522

1186. fumarate reductase (C1R06_Kbase.sbml_R_rxn08528_c0)
   Fumarate + 2 Demethylmenaquinol 8 <-> Succinate + 2 Demethylmenaquinone 8  (cytosol_0)
   Note: PROTEIN_ASSOCIATION:(C1R06.fsa_assembly.RAST.CDS.2590 and C1R06.fsa_assembly.RAST.CDS.2591)

1187. Succinate acceptor oxidoreductase (C1R06_Kbase.sbml_R_rxn00288_c0)
   H plus + FAD + Succinate -> Fumarate + FADH2  (cytosol_0)
   Note: PROTEIN_ASSOCIATION:(C1R06.fsa_assembly.RAST.CDS.2590 or C1R06.fsa_assembly.RAST.CDS.2591)

1188. 4 fumarylacetoacetate fumarylhydrolase (C1R06_Kbase.sbml_R_rxn00993_c0)
   H plus + Fumarate + Acetoacetate <-> H2O + Fumarylacetoacetate  (cytosol_0)
   Note: PROTEIN_ASSOCIATION:(C1R06.fsa_assembly.RAST.CDS.3064 or C1R06.fsa_assembly.RAST.CDS.384)

1189. 1 5 Phosphoribosyl 5 amino 4 N succinocarboxamide imidazole AMP lyase (C1R06_Kbase.sbml_R_rxn03136_c0)
   SAICAR <-> H plus + Fumarate + AICAR  (cytosol_0)
   Note: PROTEIN_ASSOCIATION:C1R06.fsa_assembly.RAST.CDS.602

1190. D glyceraldehyde 3 phosphate NAD plus oxidoreductase phosphorylating (C1R06_Kbase.sbml_R_rxn00781_c0)
   Phosphate + NAD + Glyceraldehyde3 phosphate <-> H plus + NADH + 1 3 Bisphospho D glycerate  (cytosol_0)
   Note: PROTEIN_ASSOCIATION:(C1R06.fsa_assembly.RAST.CDS.3028 or C1R06.fsa_assembly.RAST.CDS.2048)

1191. acetaldehyde NAD plus oxidoreductase CoA acetylating (C1R06_Kbase.sbml_R_rxn00171_c0)
   CoA + NAD + Acetaldehyde <-> H plus + Acetyl CoA + NADH  (cytosol_0)
   Note: PROTEIN_ASSOCIATION:(C1R06.fsa_assembly.RAST.CDS.797 or (C1R06.fsa_assembly.RAST.CDS.767 or C1R06.fsa_assembly.RAST.CDS.228 or C1R06.fsa_assembly.RAST.CDS.2694 or C1R06.fsa_assembly.RAST.CDS.797 or C1R06.fsa_assembly.RAST.CDS.1796 or C1R06.fsa_assembly.RAST.CDS.271))

1192. Acetate CoA ligase ADP forming (C1R06_Kbase.sbml_R_rxn00172_c0)
   ADP + Phosphate + Acetyl CoA -> ATP + CoA + Acetate  (cytosol_0)
   Note: PROTEIN_ASSOCIATION:C1R06.fsa_assembly.RAST.CDS.308

1193. Acetate CoA ligase AMP forming (C1R06_Kbase.sbml_R_rxn00175_c0)
   ATP + CoA + Acetate -> PPi + H plus + Acetyl CoA + AMP  (cytosol_0)
   Note: PROTEIN_ASSOCIATION:(C1R06.fsa_assembly.RAST.CDS.2639 or (C1R06.fsa_assembly.RAST.CDS.1053 or C1R06.fsa_assembly.RAST.CDS.811))

1194. Acetyl CoA acetyl CoA C acetyltransferase (C1R06_Kbase.sbml_R_rxn00178_c0)
   2 Acetyl CoA -> CoA + Acetoacetyl CoA  (cytosol_0)
   Note: PROTEIN_ASSOCIATION:((C1R06.fsa_assembly.RAST.CDS.2569 or C1R06.fsa_assembly.RAST.CDS.3058 or C1R06.fsa_assembly.RAST.CDS.865 or C1R06.fsa_assembly.RAST.CDS.103 or C1R06.fsa_assembly.RAST.CDS.336) or (C1R06.fsa_assembly.RAST.CDS.3199 or C1R06.fsa_assembly.RAST.CDS.336 or C1R06.fsa_assembly.RAST.CDS.2569 or C1R06.fsa_assembly.RAST.CDS.1542 or C1R06.fsa_assembly.RAST.CDS.3058) or C1R06.fsa_assembly.RAST.CDS.243)

1195. S 3 Hydroxybutanoyl CoA NAD plus oxidoreductase (C1R06_Kbase.sbml_R_rxn01451_c0)
   S 3 Hydroxybutyryl CoA + NAD <-> H plus + Acetoacetyl CoA + NADH  (cytosol_0)
   Note: PROTEIN_ASSOCIATION:((C1R06.fsa_assembly.RAST.CDS.3057 or C1R06.fsa_assembly.RAST.CDS.104 or C1R06.fsa_assembly.RAST.CDS.244) or C1R06.fsa_assembly.RAST.CDS.337 or (C1R06.fsa_assembly.RAST.CDS.3057 or C1R06.fsa_assembly.RAST.CDS.309 or C1R06.fsa_assembly.RAST.CDS.246 or C1R06.fsa_assembly.RAST.CDS.2971 or C1R06.fsa_assembly.RAST.CDS.307 or C1R06.fsa_assembly.RAST.CDS.104 or C1R06.fsa_assembly.RAST.CDS.516 or C1R06.fsa_assembly.RAST.CDS.106 or C1R06.fsa_assembly.RAST.CDS.339 or C1R06.fsa_assembly.RAST.CDS.244))

1196. S Lactate NAD plus oxidoreductase (C1R06_Kbase.sbml_R_rxn00499_c0)
   NAD + L Lactate <-> H plus + Pyruvate + NADH  (cytosol_0)
   Note: PROTEIN_ASSOCIATION:C1R06.fsa_assembly.RAST.CDS.3812

1197. ATP pyruvate water phosphotransferase (C1R06_Kbase.sbml_R_rxn00147_c0)
   ATP + H2O + Pyruvate -> 3 H plus + Phosphate + AMP + Phosphoenolpyruvate  (cytosol_0)
   Note: PROTEIN_ASSOCIATION:C1R06.fsa_assembly.RAST.CDS.2943

1198. dGTP pyruvate 2 O phosphotransferase (C1R06_Kbase.sbml_R_rxn01354_c0)
   Pyruvate + dGTP <-> H plus + Phosphoenolpyruvate + dGDP  (cytosol_0)
   Note: PROTEIN_ASSOCIATION:C1R06.fsa_assembly.RAST.CDS.3489

1199. Phosphoenolpyruvate UDP N acetyl D glucosamine 1 carboxyvinyl transferase (C1R06_Kbase.sbml_R_rxn00461_c0)
   UDP N acetylglucosamine + Phosphoenolpyruvate -> Phosphate + UDP N acetylglucosamine enolpyruvate  (cytosol_0)
   Note: PROTEIN_ASSOCIATION:C1R06.fsa_assembly.RAST.CDS.2409

1200. UDP N acetylmuramate NADP plus oxidoreductase (C1R06_Kbase.sbml_R_rxn02285_c0)
   NADP + UDP MurNAc <-> H plus + NADPH + UDP N acetylglucosamine enolpyruvate  (cytosol_0)
   Note: PROTEIN_ASSOCIATION:C1R06.fsa_assembly.RAST.CDS.2879

1201. ATP riboflavin 5 phosphotransferase (C1R06_Kbase.sbml_R_rxn00392_c0)
   ATP + Riboflavin <-> H plus + ADP + FMN  (cytosol_0)
   Note: PROTEIN_ASSOCIATION:C1R06.fsa_assembly.RAST.CDS.170

1202. ATP FMN adenylyltransferase (C1R06_Kbase.sbml_R_rxn00122_c0)
   ATP + FMN -> PPi + FAD  (cytosol_0)
   Note: PROTEIN_ASSOCIATION:C1R06.fsa_assembly.RAST.CDS.170

1203. FMNH2 NADP plus oxidoreductase (C1R06_Kbase.sbml_R_rxn03975_c0)
   2 H plus + NADPH + FMN -> NADP + FMNH2  (cytosol_0)
   Note: PROTEIN_ASSOCIATION:C1R06.fsa_assembly.RAST.CDS.3850

1204. rxn46694 (C1R06_Kbase.sbml_R_rxn46694_c0)
   FMNH2 + DMAP <-> Phosphate + 3 3 4 5 tetramethyl 7 2S 3S 4R 2 3 4 trihydroxy 5 phosphonatooxypentyl 2 3 dihydro 1H 7H naphtho1 8 fgpteridine 9 118H 10H dione  (cytosol_0)
   Note: PROTEIN_ASSOCIATION:C1R06.fsa_assembly.RAST.CDS.2465

1205. S 3 Hydroxytetradecanoyl CoA NAD plus oxidoreductase (C1R06_Kbase.sbml_R_rxn06777_c0)
   NAD + S 3 Hydroxytetradecanoyl CoA <-> H plus + NADH + 3 Oxotetradecanoyl CoA  (cytosol_0)
   Note: PROTEIN_ASSOCIATION:C1R06.fsa_assembly.RAST.CDS.337

1206. ATP D tagatose 6 phosphate 1 phosphotransferase (C1R06_Kbase.sbml_R_rxn02314_c0)
   ATP + D Tagatose 6 phosphate <-> H plus + ADP + D Tagatose 1 6 biphosphate  (cytosol_0)
   Note: PROTEIN_ASSOCIATION:C1R06.fsa_assembly.RAST.CDS.1402

1207. carbonate hydro lyase carbon dioxide forming (C1R06_Kbase.sbml_R_rxn00102_c0)
   H plus + H2CO3 <-> H2O + CO2  (cytosol_0)
   Note: PROTEIN_ASSOCIATION:(C1R06.fsa_assembly.RAST.CDS.3045 or C1R06.fsa_assembly.RAST.CDS.2011)

1208. ethanol NAD plus oxidoreductase (C1R06_Kbase.sbml_R_rxn00543_c0)
   NAD + Ethanol <-> H plus + NADH + Acetaldehyde  (cytosol_0)
   Note: PROTEIN_ASSOCIATION:(C1R06.fsa_assembly.RAST.CDS.767 or C1R06.fsa_assembly.RAST.CDS.228 or C1R06.fsa_assembly.RAST.CDS.797 or C1R06.fsa_assembly.RAST.CDS.2694 or C1R06.fsa_assembly.RAST.CDS.271 or C1R06.fsa_assembly.RAST.CDS.1796)

1209. dihydronicotinamide adenine dinucleotide coenzyme Q reductase (C1R06_Kbase.sbml_R_rxn08975_c0)
   H plus + NADH + Ubiquinone 8 -> NAD + Ubiquinol 8  (cytosol_0)
   Note: PROTEIN_ASSOCIATION:((C1R06.fsa_assembly.RAST.CDS.236 or C1R06.fsa_assembly.RAST.CDS.687) or C1R06.fsa_assembly.RAST.CDS.3343)

1210. ATP D ribose 5 phosphate diphosphotransferase (C1R06_Kbase.sbml_R_rxn00770_c0)
   ATP + ribose 5 phosphate <-> H plus + PRPP + AMP  (cytosol_0)
   Note: PROTEIN_ASSOCIATION:(C1R06.fsa_assembly.RAST.CDS.132 or C1R06.fsa_assembly.RAST.CDS.3848)

1211. Isocitrate NADP plus oxidoreductase (C1R06_Kbase.sbml_R_rxn01387_c0)
   NADP + Isocitrate <-> H plus + NADPH + Oxalosuccinate  (cytosol_0)
   Note: PROTEIN_ASSOCIATION:(C1R06.fsa_assembly.RAST.CDS.686 or C1R06.fsa_assembly.RAST.CDS.596)

1212. Nitrite reductase NADPH (C1R06_Kbase.sbml_R_rxn00569_c0)
   5 H plus + 3 NADPH + Nitrite -> 2 H2O + 3 NADP + NH3  (cytosol_0)
   Note: PROTEIN_ASSOCIATION:((C1R06.fsa_assembly.RAST.CDS.3294 or C1R06.fsa_assembly.RAST.CDS.3295) or C1R06.fsa_assembly.RAST.CDS.3296)

1213. D glyceraldehyde 3 phosphate NADP plus oxidoreductase phosphorylating (C1R06_Kbase.sbml_R_rxn00782_c0)
   H plus + NADPH + 1 3 Bisphospho D glycerate -> Phosphate + NADP + Glyceraldehyde3 phosphate  (cytosol_0)
   Note: PROTEIN_ASSOCIATION:C1R06.fsa_assembly.RAST.CDS.2855

1214. D glyceraldehyde 3 phosphate aldose ketose isomerase (C1R06_Kbase.sbml_R_rxn00747_c0)
   Glyceraldehyde3 phosphate <-> Glycerone phosphate  (cytosol_0)
   Note: PROTEIN_ASSOCIATION:C1R06.fsa_assembly.RAST.CDS.3182

1215. Sedoheptulose 1 7 bisphosphate D glyceraldehyde 3 phosphate lyase (C1R06_Kbase.sbml_R_rxn01334_c0)
   Sedoheptulose 1 7 bisphosphate <-> Glycerone phosphate + D Erythrose4 phosphate  (cytosol_0)
   Note: PROTEIN_ASSOCIATION:C1R06.fsa_assembly.RAST.CDS.1960

1216. D fructose 1 6 bisphosphate D glyceraldehyde 3 phosphate lyase glycerone phosphate forming (C1R06_Kbase.sbml_R_rxn00786_c0)
   D fructose 1 6 bisphosphate <-> Glycerone phosphate + Glyceraldehyde3 phosphate  (cytosol_0)
   Note: PROTEIN_ASSOCIATION:C1R06.fsa_assembly.RAST.CDS.1960

1217. D Fructose 1 phosphate D glyceraldehyde 3 phosphate lyase (C1R06_Kbase.sbml_R_rxn01870_c0)
   D fructose 1 phosphate <-> Glycerone phosphate + D Glyceraldehyde  (cytosol_0)
   Note: PROTEIN_ASSOCIATION:C1R06.fsa_assembly.RAST.CDS.1960

1218. glycerone phosphate iminosuccinate alkyltransferase cyclizing (C1R06_Kbase.sbml_R_rxn02988_c0)
   Glycerone phosphate + Iminoaspartate -> Phosphate + 2 H2O + Quinolinate  (cytosol_0)
   Note: PROTEIN_ASSOCIATION:C1R06.fsa_assembly.RAST.CDS.2783

1219. Nicotinate nucleotide pyrophosphate phosphoribosyltransferase carboxylating (C1R06_Kbase.sbml_R_rxn02402_c0)
   H plus + PRPP + Quinolinate -> PPi + CO2 + Nicotinate ribonucleotide  (cytosol_0)
   Note: PROTEIN_ASSOCIATION:C1R06.fsa_assembly.RAST.CDS.1409

1220. Nicotinate D ribonucleotide phosphohydrolase (C1R06_Kbase.sbml_R_rxn02400_c0)
   H2O + Nicotinate ribonucleotide -> Phosphate + Nicotinate D ribonucleoside  (cytosol_0)
   Note: PROTEIN_ASSOCIATION:(C1R06.fsa_assembly.RAST.CDS.2798 or C1R06.fsa_assembly.RAST.CDS.1108 or (C1R06.fsa_assembly.RAST.CDS.1108 or C1R06.fsa_assembly.RAST.CDS.3512))

1221. Nicotinamide D ribonucleotide amidohydrolase (C1R06_Kbase.sbml_R_rxn01669_c0)
   H2O + Nicotinamide ribonucleotide <-> NH3 + Nicotinate ribonucleotide  (cytosol_0)
   Note: PROTEIN_ASSOCIATION:C1R06.fsa_assembly.RAST.CDS.1099

1222. ATP nicotinamide nucleotide adenylyltransferase (C1R06_Kbase.sbml_R_rxn02155_c0)
   ATP + Nicotinate ribonucleotide <-> PPi + Deamido NAD  (cytosol_0)
   Note: PROTEIN_ASSOCIATION:C1R06.fsa_assembly.RAST.CDS.3966

1223. deamido NAD plus ammonia ligase AMP forming (C1R06_Kbase.sbml_R_rxn00138_c0)
   ATP + NH3 + Deamido NAD -> PPi + 2 H plus + AMP + NAD  (cytosol_0)
   Note: PROTEIN_ASSOCIATION:C1R06.fsa_assembly.RAST.CDS.153

1224. ATP NAD plus 2 phosphotransferase (C1R06_Kbase.sbml_R_rxn00077_c0)
   ATP + NAD <-> H plus + ADP + NADP  (cytosol_0)
   Note: PROTEIN_ASSOCIATION:C1R06.fsa_assembly.RAST.CDS.2756

1225. 3 Hydroxy 2 methylpropanoate NAD plus oxidoreductase (C1R06_Kbase.sbml_R_rxn01480_c0)
   NAD + 3 Hydroxyisobutyrate <-> H plus + NADH + 3 Oxo 2 methylpropanoate  (cytosol_0)
   Note: PROTEIN_ASSOCIATION:(C1R06.fsa_assembly.RAST.CDS.812 or (C1R06.fsa_assembly.RAST.CDS.244 or C1R06.fsa_assembly.RAST.CDS.104 or C1R06.fsa_assembly.RAST.CDS.3057))

1226. Dihydrolipoamide NAD plus oxidoreductase (C1R06_Kbase.sbml_R_rxn01241_c0)
   NAD + Dihydrolipoamide <-> H plus + Lipoamide + NADH  (cytosol_0)
   Note: PROTEIN_ASSOCIATION:C1R06.fsa_assembly.RAST.CDS.2596

1227. Glycerol NAD plus oxidoreductase (C1R06_Kbase.sbml_R_rxn00763_c0)
   NAD + Glycerol <-> H plus + NADH + D Glyceraldehyde  (cytosol_0)
   Note: PROTEIN_ASSOCIATION:(C1R06.fsa_assembly.RAST.CDS.797 or C1R06.fsa_assembly.RAST.CDS.2694 or C1R06.fsa_assembly.RAST.CDS.767 or C1R06.fsa_assembly.RAST.CDS.228 or C1R06.fsa_assembly.RAST.CDS.271 or C1R06.fsa_assembly.RAST.CDS.1796)

1228. Nitrogen NAD oxidoreductase N2O forming (C1R06_Kbase.sbml_R_rxn11937_c0)
   H plus + NADH + Nitrous oxide -> H2O + NAD + N2  (cytosol_0)
   Note: PROTEIN_ASSOCIATION:C1R06.fsa_assembly.RAST.CDS.2296

1229. hydrogen sulfide NADP plus oxidoreductase (C1R06_Kbase.sbml_R_rxn00623_c0)
   3 H2O + 3 NADP + H2S <-> 3 H plus + 3 NADPH + Sulfite  (cytosol_0)
   Note: PROTEIN_ASSOCIATION:C1R06.fsa_assembly.RAST.CDS.1632

1230. protein dithiol NADP plus oxidoreductase (C1R06_Kbase.sbml_R_rxn06526_c0)
   NADP + Protein dithiol <-> H plus + NADPH + Protein disulfide  (cytosol_0)
   Note: PROTEIN_ASSOCIATION:C1R06.fsa_assembly.RAST.CDS.684

1231. Ferredoxin NADP plus oxidoreductase (C1R06_Kbase.sbml_R_rxn05937_c0)
   H plus + NADP + Reducedferredoxin -> NADPH + Oxidizedferredoxin  (cytosol_0)
   Note: PROTEIN_ASSOCIATION:C1R06.fsa_assembly.RAST.CDS.3275

1232. L glutamate ferredoxin oxidoreductase transaminating (C1R06_Kbase.sbml_R_rxn12822_c0)
   2 L Glutamate + 2 Oxidizedferredoxin <-> 2 H plus + 2 Oxoglutarate + L Glutamine + 2 Reducedferredoxin  (cytosol_0)
   Note: PROTEIN_ASSOCIATION:C1R06.fsa_assembly.RAST.CDS.4124

1233. 5 Amino 2 oxopentanoate 2 oxoglutarate aminotransferase (C1R06_Kbase.sbml_R_rxn02320_c0)
   2 Oxoglutarate + L histidinol phosphate <-> L Glutamate + imidazole acetol phosphate  (cytosol_0)
   Note: PROTEIN_ASSOCIATION:(C1R06.fsa_assembly.RAST.CDS.744 and C1R06.fsa_assembly.RAST.CDS.1354)

1234. L glutamate L cysteine gamma ligase ADP forming (C1R06_Kbase.sbml_R_rxn00646_c0)
   ATP + L Glutamate + L Cysteine -> H plus + gamma Glutamylcysteine + ADP + Phosphate  (cytosol_0)
   Note: PROTEIN_ASSOCIATION:C1R06.fsa_assembly.RAST.CDS.3488

1235. protoheme ferro lyase protoporphyrin forming (C1R06_Kbase.sbml_R_rxn00224_c0)
   Fe2 plus + Protoporphyrin <-> 2 H plus + Heme  (cytosol_0)
   Note: PROTEIN_ASSOCIATION:(C1R06.fsa_assembly.RAST.CDS.3926 or C1R06.fsa_assembly.RAST.CDS.2632)

1236. ATP CMP phosphotransferase (C1R06_Kbase.sbml_R_rxn00364_c0)
   H plus + ATP + CMP <-> ADP + CDP  (cytosol_0)
   Note: PROTEIN_ASSOCIATION:C1R06.fsa_assembly.RAST.CDS.1356

1237. ribonucleoside diphosphate reductase CDP glutaredoxin (C1R06_Kbase.sbml_R_rxn09233_c0)
   CDP + glutaredoxin reduced <-> H2O + dCDP + glutaredoxin oxidized  (cytosol_0)
   Note: PROTEIN_ASSOCIATION:C1R06.fsa_assembly.RAST.CDS.2792

1238. ATP dCDP phosphotransferase (C1R06_Kbase.sbml_R_rxn01673_c0)
   ATP + dCDP <-> ADP + dCTP  (cytosol_0)
   Note: PROTEIN_ASSOCIATION:C1R06.fsa_assembly.RAST.CDS.3613

1239. dCTP aminohydrolase (C1R06_Kbase.sbml_R_rxn01672_c0)
   H plus + H2O + dCTP -> NH3 + dUTP  (cytosol_0)
   Note: PROTEIN_ASSOCIATION:C1R06.fsa_assembly.RAST.CDS.488

1240. ATP dUDP phosphotransferase (C1R06_Kbase.sbml_R_rxn01678_c0)
   ATP + dUDP <-> ADP + dUTP  (cytosol_0)
   Note: PROTEIN_ASSOCIATION:C1R06.fsa_assembly.RAST.CDS.3613

1241. ATP dCMP phosphotransferase (C1R06_Kbase.sbml_R_rxn01219_c0)
   H plus + ATP + dCMP <-> ADP + dCDP  (cytosol_0)
   Note: PROTEIN_ASSOCIATION:C1R06.fsa_assembly.RAST.CDS.1356

1242. ribonucleoside diphosphate reductase ADP glutaredoxin (C1R06_Kbase.sbml_R_rxn09231_c0)
   ADP + glutaredoxin reduced <-> H2O + dADP + glutaredoxin oxidized  (cytosol_0)
   Note: PROTEIN_ASSOCIATION:C1R06.fsa_assembly.RAST.CDS.2792

1243. Guanylate kinase (C1R06_Kbase.sbml_R_rxn09562_c0)
   H plus + GMP + dATP <-> GDP + dADP  (cytosol_0)
   Note: PROTEIN_ASSOCIATION:C1R06.fsa_assembly.RAST.CDS.3408

1244. ATP dAMP phosphotransferase (C1R06_Kbase.sbml_R_rxn01127_c0)
   H plus + ATP + dAMP <-> ADP + dADP  (cytosol_0)
   Note: PROTEIN_ASSOCIATION:C1R06.fsa_assembly.RAST.CDS.3927

1245. dATP pyruvate 2 O phosphotransferase (C1R06_Kbase.sbml_R_rxn00840_c0)
   Pyruvate + dATP <-> H plus + Phosphoenolpyruvate + dADP  (cytosol_0)
   Note: PROTEIN_ASSOCIATION:C1R06.fsa_assembly.RAST.CDS.3489

1246. Phosphoenolpyruvate 3 phosphoshikimate 5 O 1 carboxyvinyl transferase (C1R06_Kbase.sbml_R_rxn02476_c0)
   Phosphoenolpyruvate + 3 phosphoshikimate <-> Phosphate + 5 O 1 Carboxyvinyl 3 phosphoshikimate  (cytosol_0)
   Note: PROTEIN_ASSOCIATION:(C1R06.fsa_assembly.RAST.CDS.1355 or C1R06.fsa_assembly.RAST.CDS.1355)

1247. 5 O 1 Carboxyvinyl 3 phosphoshikimate phosphate lyase chorismate forming (C1R06_Kbase.sbml_R_rxn01255_c0)
   5 O 1 Carboxyvinyl 3 phosphoshikimate -> Phosphate + Chorismate  (cytosol_0)
   Note: PROTEIN_ASSOCIATION:C1R06.fsa_assembly.RAST.CDS.738

1248. Chorismate pyruvate lyase amino accepting (C1R06_Kbase.sbml_R_rxn00727_c0)
   L Glutamine + Chorismate -> H plus + Pyruvate + L Glutamate + Anthranilate  (cytosol_0)
   Note: PROTEIN_ASSOCIATION:(C1R06.fsa_assembly.RAST.CDS.1261 and C1R06.fsa_assembly.RAST.CDS.1275)

1249. L Alanine 2 oxoglutarate aminotransferase (C1R06_Kbase.sbml_R_rxn00191_c0)
   2 Oxoglutarate + L Alanine <-> Pyruvate + L Glutamate  (cytosol_0)
   Note: PROTEIN_ASSOCIATION:C1R06.fsa_assembly.RAST.CDS.2741

1250. UTP pyruvate 2 O phosphotransferase (C1R06_Kbase.sbml_R_rxn00460_c0)
   Pyruvate + UTP -> H plus + UDP + Phosphoenolpyruvate  (cytosol_0)
   Note: PROTEIN_ASSOCIATION:C1R06.fsa_assembly.RAST.CDS.3489

1251. Phosphoenolpyruvate D erythrose 4 phosphate C 1 carboxyvinyltransferase phosphate hydrolysing 2 carboxy 2 oxoethyl forming (C1R06_Kbase.sbml_R_rxn01332_c0)
   H2O + Phosphoenolpyruvate + D Erythrose4 phosphate -> Phosphate + DAHP  (cytosol_0)
   Note: PROTEIN_ASSOCIATION:(C1R06.fsa_assembly.RAST.CDS.685 and C1R06.fsa_assembly.RAST.CDS.3834)

1252. 2 Dehydro 3 deoxy D arabino heptonate 7 phosphate phosphate lyase cyclyzing (C1R06_Kbase.sbml_R_rxn02212_c0)
   DAHP -> Phosphate + 5 Dehydroquinate  (cytosol_0)
   Note: PROTEIN_ASSOCIATION:C1R06.fsa_assembly.RAST.CDS.2006

1253. 3 Dehydroquinate hydro lyase (C1R06_Kbase.sbml_R_rxn02213_c0)
   5 Dehydroquinate -> H2O + 3 Dehydroshikimate  (cytosol_0)
   Note: PROTEIN_ASSOCIATION:C1R06.fsa_assembly.RAST.CDS.3902

1254. Shikimate NADP plus 3 oxidoreductase (C1R06_Kbase.sbml_R_rxn01740_c0)
   NADP + Shikimate <-> H plus + NADPH + 3 Dehydroshikimate  (cytosol_0)
   Note: PROTEIN_ASSOCIATION:C1R06.fsa_assembly.RAST.CDS.2504

1255. S 3 Hydroxyhexadecanoyl CoA NAD plus oxidoreductase (C1R06_Kbase.sbml_R_rxn03239_c0)
   NAD + S 3 Hydroxyhexadecanoyl CoA <-> H plus + NADH + 3 Oxopalmitoyl CoA  (cytosol_0)
   Note: PROTEIN_ASSOCIATION:C1R06.fsa_assembly.RAST.CDS.337

1256. N Carbamoyl beta alanine amidohydrolase (C1R06_Kbase.sbml_R_rxn00654_c0)
   2 H plus + H2O + 3 Ureidopropanoate -> CO2 + NH3 + beta Alanine  (cytosol_0)
   Note: PROTEIN_ASSOCIATION:(C1R06.fsa_assembly.RAST.CDS.1766 or C1R06.fsa_assembly.RAST.CDS.2910)

1257. L Alanine 3 oxopropanoate aminotransferase (C1R06_Kbase.sbml_R_rxn00656_c0)
   3 Oxopropanoate + L Alanine <-> Pyruvate + beta Alanine  (cytosol_0)
   Note: PROTEIN_ASSOCIATION:(C1R06.fsa_assembly.RAST.CDS.3147 or C1R06.fsa_assembly.RAST.CDS.1881 or C1R06.fsa_assembly.RAST.CDS.2225)

1258. L Alanine glyoxylate aminotransferase (C1R06_Kbase.sbml_R_rxn00272_c0)
   L Alanine + Glyoxalate <-> Glycine + Pyruvate  (cytosol_0)
   Note: PROTEIN_ASSOCIATION:C1R06.fsa_assembly.RAST.CDS.3015

1259. L Aspartate 4 semialdehyde hydro lyase adding pyruvate and cyclizing (C1R06_Kbase.sbml_R_rxn01644_c0)
   Pyruvate + L Aspartate4 semialdehyde -> H plus + 2 H2O + Dihydrodipicolinate  (cytosol_0)
   Note: PROTEIN_ASSOCIATION:C1R06.fsa_assembly.RAST.CDS.2823

1260. L allo threonine dehydrogenase (C1R06_Kbase.sbml_R_rxn08172_c0)
   NADP + L Allothreonine <-> H plus + NADPH + L 2 Amino acetoacetate  (cytosol_0)
   Note: PROTEIN_ASSOCIATION:C1R06.fsa_assembly.RAST.CDS.443

1261. UDP glucose NAD plus 6 oxidoreductase (C1R06_Kbase.sbml_R_rxn00211_c0)
   H2O + 2 NAD + UDP glucose <-> 3 H plus + 2 NADH + UDPglucuronate  (cytosol_0)
   Note: PROTEIN_ASSOCIATION:(C1R06.fsa_assembly.RAST.CDS.558 or C1R06.fsa_assembly.RAST.CDS.1464)

1262. Lysophospholipase L1 2 acylglycerophosphoethanolamine n C16 1 periplasm (C1R06_Kbase.sbml_R_rxn08807_c0)
   H2O + 1 Acyl sn glycero 3 phosphoethanolamine hexadec 9 enoyl <-> H plus + Glycerophosphoethanolamine + hexadecenoate  (cytosol_0)
   Note: PROTEIN_ASSOCIATION:C1R06.fsa_assembly.RAST.CDS.1981

1263. Uroporphyrinogen I carboxy lyase (C1R06_Kbase.sbml_R_rxn03384_c0)
   4 H plus + UroporphyrinogenI -> 4 CO2 + CoproporphyrinogenI  (cytosol_0)
   Note: PROTEIN_ASSOCIATION:C1R06.fsa_assembly.RAST.CDS.2010

1264. 1 5 Phosphoribosyl 5 amino 4 imidazolecarboxamide pyrophosphate phosphoribosyltransferase (C1R06_Kbase.sbml_R_rxn03039_c0)
   PPi + H plus + AICAR <-> PRPP + 5 Amino 4 imidazolecarboxyamide  (cytosol_0)
   Note: PROTEIN_ASSOCIATION:C1R06.fsa_assembly.RAST.CDS.669